Psychrobacter_cryohalolentis_S28_bc23__testmultiplegenomes.RAST.fbamodel (TheMEMOLab/SalmonMicrobialGenomeAtlas_SMGA): molybdenum cofactor biosynthesis
Organism: Psychrobacter cryohalolentis
5 reactions and 5 genes.
The model file names no subsystems; reactions are grouped by the subsystem or pathway that their identifiers have in BiGG, VMH, KEGG or MetaCyc, so a group may be only a fragment of its pathway.

- PPi + Carboxyadenylated-MPT-synthases → ATP + MPT Synthases in the cytosol_0. adenylyltransferase and sulfurtransferase MOCS3 (EC 2.7.7.80), encoded by Psychrobacter_cryohalolentis_S28_bc23__testmultiplegenomes.RAST.CDS.1281.
- Molybdopterin + 2 MPT Synthases → H2O + 8-amino-2,12,12-trihydroxy-4,4a,5a,6,9,10,11,11a,12,12a-decahydro-[1,3,2]dioxaphosphinino[4',5':5,6]pyrano[3,2-g]pteridine 2-oxide + 2 Thiocarboxylated-MPT-synthases in the cytosol_0. thiocarboxylated molybdopterin synthase cyclic pyranopterin monophosphate sulfurtransferase (EC 2.8.1.12), encoded by Psychrobacter_cryohalolentis_S28_bc23__testmultiplegenomes.RAST.CDS.776.
- H2O + (8S)-3',8-cyclo-7,8-dihydroguanosine 5'-triphosphate ⇌ PPi + 8-amino-2,12,12-trihydroxy-4,4a,5a,6,9,10,11,11a,12,12a-decahydro-[1,3,2]dioxaphosphinino[4',5':5,6]pyrano[3,2-g]pteridine 2-oxide in the cytosol_0. rxn45996_c0 (EC 4.6.1.17), encoded by Psychrobacter_cryohalolentis_S28_bc23__testmultiplegenomes.RAST.CDS.778.
- S-Adenosyl-L-methionine + GTP + A(H2) ⇌ L-Methionine + H+ + 5'-Deoxyadenosine + an oxidized electron carrier + (8S)-3',8-cyclo-7,8-dihydroguanosine 5'-triphosphate in the cytosol_0. rxn45425_c0 (EC 4.1.99.22), encoded by Psychrobacter_cryohalolentis_S28_bc23__testmultiplegenomes.RAST.CDS.781.
- H+ + Molybdate + 5'-O-{[({[(5aR,8R,9aR)-2-amino-4-oxo-6-sulfanyl-7-sulfido-3,5,5a,8,9a,10-hexahydro-4H-pyrano[3,2-g]pteridin-8-yl]methoxy}phosphinato)oxy]phosphinato}adenosine → H2O + AMP + Mo-molybdopterin in the cytosol_0. adenylyl molybdopterin molybdate molybdate transferase AMP forming (EC 2.10.1.1), encoded by Psychrobacter_cryohalolentis_S28_bc23__testmultiplegenomes.RAST.CDS.782.

Genes: Psychrobacter_cryohalolentis_S28_bc23__testmultiplegenomes.RAST.CDS.1281, Psychrobacter_cryohalolentis_S28_bc23__testmultiplegenomes.RAST.CDS.781, Psychrobacter_cryohalolentis_S28_bc23__testmultiplegenomes.RAST.CDS.778, Psychrobacter_cryohalolentis_S28_bc23__testmultiplegenomes.RAST.CDS.782, Psychrobacter_cryohalolentis_S28_bc23__testmultiplegenomes.RAST.CDS.776